Alanine, aspartate and glutamate metabolism in Corynebacterium ulcerans 0102
Subsystem of Path2Models BMID000000142169, a genome-scale metabolic model of Corynebacterium ulcerans 0102. It holds 25 reactions and 22 genes.
The model assigns no subsystems; reactions are grouped by the KEGG pathway of their KEGG reaction, so a group may be only a fragment of its pathway. Arrows are two-way because the pipeline did not curate directions.

1. 5-phosphoribosylamine:diphosphate phospho-alpha-D-ribosyltransferase (glutamate-amidating) (MNXR55597_i), EC 2.4.2.14
   H2O + L-glutamine zwitterion + 5-phosphoribosyl diphosphate <-> diphosphate(3-) + 5-phosphonato-D-ribosylaminium(1-) + L-glutamate  (intracellular)
   Genes: CULC0102_1939
   KEGG R01072

2. hydrogen-carbonate:L-glutamine amido-ligase (ADP-forming, carbamate-phosphorylating) (MNXR33037_i), EC 6.3.5.5
   H2O + 2 ATP + L-glutamine zwitterion + bicarbonate <-> 2 H(+) + carbamoyl phosphate(2-) + 2 ADP + L-glutamate + phosphate  (intracellular)
   Genes: CULC0102_1358 or CULC0102_1359
   KEGG R00575

3. carbamoyl-phosphate:L-aspartate carbamoyltransferase (MNXR856_i), EC 2.1.3.2
   H(+) + N-carbamoyl-L-aspartate(2-) + phosphate <-> carbamoyl phosphate(2-) + L-aspartate(1-)  (intracellular)
   Genes: CULC0102_1361
   KEGG R01397

4. IMP:L-aspartate ligase (GDP-forming) (MNXR54990_i), EC 6.3.4.4
   H(+) + IMP(2-) + L-aspartate(1-) + GTP <-> 2 H(+) + GDP(2-) + N(6)-(1,2-dicarboxylatoethyl)-AMP(4-) + phosphate  (intracellular)
   Genes: CULC0102_2075
   KEGG R01135

5. N6-(1,2-dicarboxyethyl)AMP AMP-lyase (fumarate-forming) (MNXR514_i), EC 4.3.2.2
   AMP + fumarate(2-) <-> N(6)-(1,2-dicarboxylatoethyl)-AMP(4-)  (intracellular)
   Genes: CULC0102_1951
   KEGG R01083

6. L-aspartate:L-glutamine amido-ligase (AMP-forming) (MNXR33036_i), EC 6.3.5.4
   H2O + ATP + L-glutamine zwitterion + L-aspartate(1-) <-> H(+) + diphosphate(3-) + AMP + L-asparagine zwitterion + L-glutamate  (intracellular)
   Genes: CULC0102_1664 or CULC0102_1619
   KEGG R00578

7. L-Asparagine amidohydrolase (MNXR842_i), EC 3.5.1.1, 3.5.1.38, 3.5.5.4
   NH4(+) + L-aspartate(1-) <-> L-asparagine zwitterion + H2O  (intracellular)
   Genes: CULC0102_1619 or CULC0102_1664
   KEGG R00485

8. L-aspartate:ammonia ligase (AMP-forming) (MNXR844_i), EC 6.3.1.1, 6.3.5.4
   H(+) + diphosphate(3-) + AMP + L-asparagine zwitterion <-> NH4(+) + ATP + L-aspartate(1-)  (intracellular)
   Genes: CULC0102_1619 or CULC0102_1664
   KEGG R00483

9. L-Citrulline:L-aspartate ligase (AMP-forming) (MNXR783_i), EC 6.3.4.5
   H(+) + diphosphate(3-) + AMP + (N(omega)-L-arginino)succinate(1-) <-> L-citrulline zwitterion + ATP + L-aspartate(1-)  (intracellular)
   Genes: CULC0102_1132
   KEGG R01954

10. L-Aspartate ammonia-lyase (MNXR869_i), EC 3.5.1.38, 4.3.1.1
   NH4(+) + fumarate(2-) <-> L-aspartate(1-)  (intracellular)
   Genes: CULC0102_1225
   KEGG R00490

11. L-alanine:oxaloacetate aminotransferase (MNXR14595_i), EC 2.6.1.12
   pyruvate + L-aspartate(1-) <-> L-alanine zwitterion + oxaloacetate  (intracellular)
   Genes: CULC0102_1576 or CULC0102_2146
   KEGG R00400

12. L-Alanine:2-oxoglutarate aminotransferase (MNXR32635_i), EC 2.6.1.2
   pyruvate + L-glutamate <-> 2-oxoglutarate + L-alanine zwitterion  (intracellular)
   Genes: CULC0102_2146 or CULC0102_1576
   KEGG R00258

13. L-Glutamate:NADP+ oxidoreductase (deaminating) (MNXR33333_i), EC 1.4.1.13, 1.4.1.2, 1.4.1.3, 1.4.1.4
   H2O + NADP(+) + L-glutamate <-> H(+) + NH4(+) + 2-oxoglutarate + NADPH  (intracellular)
   Genes: CULC0102_1577
   KEGG R00248

14. L-glutamate:NAD+ oxidoreductase (deaminating) (MNXR32818_i), EC 1.4.1.2, 1.4.1.3, 1.4.1.4
   H2O + NAD(+) + L-glutamate <-> H(+) + NADH(2-) + NH4(+) + 2-oxoglutarate  (intracellular)
   Genes: CULC0102_1577
   KEGG R00243

15. L-glutamate:NAD+ oxidoreductase (transaminating) (MNXR31608_i), EC 1.4.1.14
   H(+) + NADH(2-) + 2-oxoglutarate + L-glutamine zwitterion <-> NAD(+) + 2 L-glutamate  (intracellular)
   Genes: CULC0102_1577 or CULC0102_1664
   KEGG R00093

16. L-Glutamate:ammonia ligase (ADP-forming) (MNXR32767_i), EC 6.3.1.2
   H(+) + L-glutamine zwitterion + ADP + phosphate <-> NH4(+) + ATP + L-glutamate  (intracellular)
   Genes: CULC0102_1687 or CULC0102_1703
   KEGG R00253

17. L-glutamine:D-fructose-6-phosphate isomerase (deaminating) (MNXR37162_i), EC 2.6.1.16
   L-glutamine zwitterion + beta-D-fructofuranose 6-phosphate(2-) <-> 2-ammonio-2-deoxy-D-glucopyranose 6-phosphate(1-) + L-glutamate  (intracellular)
   Genes: CULC0102_1728 or CULC0102_2294
   KEGG R00768

18. L-Glutamine amidohydrolase (MNXR32746_i), EC 1.4.1.13, 1.4.7.1, 3.5.1.2, 3.5.1.38, 4.3.3.6, 6.3.5.4, 6.3.5.5
   H2O + L-glutamine zwitterion <-> NH4(+) + L-glutamate  (intracellular)
   Genes: CULC0102_1687 or CULC0102_1703
   KEGG R00256

19. L-Glutamate:NADP+ oxidoreductase (transaminating) (MNXR31609_i), EC 1.4.1.13
   H(+) + 2-oxoglutarate + L-glutamine zwitterion + NADPH <-> NADP(+) + 2 L-glutamate  (intracellular)
   Genes: CULC0102_1577 or CULC0102_1664
   KEGG R00114

20. L-Aspartate:2-oxoglutarate aminotransferase (MNXR32641_i), EC 2.6.1.1
   oxaloacetate + L-glutamate <-> 2-oxoglutarate + L-aspartate(1-)  (intracellular)
   Genes: CULC0102_2146
   KEGG R00355

21. Succinate-semialdehyde:NADP+ oxidoreductase (MNXR4910_i), EC 1.2.1.16, 1.2.1.79
   2 H(+) + succinate(2-) + NADPH <-> 4-oxobutanoate + H2O + NADP(+)  (intracellular)
   Genes: CULC0102_0793 or CULC0102_2154 or CULC0102_2306 or CULC0102_2309
   KEGG R00714

22. Succinate-semialdehyde:NAD+ oxidoreductase (MNXR4909_i), EC 1.2.1.16, 1.2.1.24
   2 H(+) + NADH(2-) + succinate(2-) <-> 4-oxobutanoate + H2O + NAD(+)  (intracellular)
   Genes: CULC0102_0793 or CULC0102_2154 or CULC0102_2306 or CULC0102_2309
   KEGG R00713

23. L-Alanine:NAD+ oxidoreductase (deaminating) (MNXR621_i), EC 1.4.1.1
   H2O + L-alanine zwitterion + NAD(+) <-> H(+) + NADH(2-) + NH4(+) + pyruvate  (intracellular)
   Genes: CULC0102_1576 or CULC0102_2146
   KEGG R00396

24. L-Alanine:glyoxylate aminotransferase (MNXR574_i), EC 2.6.1.44
   pyruvate + glycine <-> L-alanine zwitterion + glyoxylate  (intracellular)
   Genes: CULC0102_1576 or CULC0102_2146
   KEGG R00369

25. 2-(Nomega-L-arginino)succinate arginine-lyase (fumarate-forming) (MNXR782_i), EC 4.3.2.1
   L-argininium(1+) + fumarate(2-) <-> (N(omega)-L-arginino)succinate(1-)  (intracellular)
   Genes: CULC0102_1133
   KEGG R01086

Genes: CULC0102_1939, CULC0102_1951, CULC0102_2075, CULC0102_1358, CULC0102_1359, CULC0102_1361, CULC0102_1664, CULC0102_1619, CULC0102_1132, CULC0102_1225, CULC0102_1133, CULC0102_2146, CULC0102_1576, CULC0102_0793, CULC0102_2154, CULC0102_2306, CULC0102_2309, CULC0102_1577, CULC0102_1687, CULC0102_1703, CULC0102_1728, CULC0102_2294